One subsystem of Genome-scale model of Yarrowia lipolytica W29 (yhong075-sketch/iyali26_gem), a genome-scale metabolic model of Yarrowia lipolytica: 7 reactions and 11 genes.

- H2O [cytoplasm] + spermidine [cytoplasm] + ubiquinone-9 [mitochondria] => 4-aminobutanal [cytoplasm] + trimethylenediamine [cytoplasm] + ubiquinol-9 [mitochondria]. deoxyhypusine synthase, cytosolic/mitochondrial (EC 1.5.99.6, 2.5.1.46), encoded by COBRAProtein270 [YALI1B01084g].
- H2O + oxygen + trimethylenediamine + H+_p+1 => ammonium + 3-aminopropanal + hydrogen peroxide in the cytoplasm. primary-amine oxidase (EC 1.4.3.-), encoded by YALI1_C25512g [YALI1C25512g] or YALI1_C31510g [YALI1C31510g]. KEGG R04027; MetaNetX MNXR101975.
- H2O + NAD + 3-aminopropanal => NADH + beta-alanine + H+_p+1 in the cytoplasm. aldehyde dehydrogenase (3-aminopropanal, NAD) (EC 1.2.1.3, 1.2.1.-, 1.2.1.19, 1.2.1.5), encoded by YALI1_C04093g [YALI1C04093g] or YALI1_D10197g [YALI1D10197g] or COBRAProtein147 [YALI1E00588g] or YALI1_F06858g [YALI1F06858g]. MetaNetX MNXR152951.
- H2O + NAD + 3-aminopropanal => NADH + beta-alanine + H+_p+1 in the cytoplasm. 3-aminopropanal:NAD+ oxidoreductase (EC 1.2.1.-, 1.2.1.19, 1.2.1.3, 1.2.1.5), encoded by YALI1_D10197g [YALI1D10197g] or YALI1_F06858g [YALI1F06858g] or YALI1_B02194g [YALI1B02194g] or YALI1_C04093g [YALI1C04093g] or COBRAProtein147 [YALI1E00588g] or YALI1_F31215g [YALI1F31215g]. Rhea 30695, 30696; KEGG R00904; MetaNetX MNXR152952.
- H2O + NAD + 3-aminopropanal => NADH + beta-alanine + H+_p+1 in the cytoplasm. 3-aminopropanal:NAD+ oxidoreductase (EC 1.2.1.-, 1.2.1.19, 1.2.1.3, 1.2.1.5), encoded by YALI1_B02194g [YALI1B02194g] or YALI1_C04093g [YALI1C04093g] or COBRAProtein147 [YALI1E00588g] or YALI1_F31215g [YALI1F31215g]. Rhea 30695, 30696; KEGG R00904; MetaNetX MNXR152952.
- L-aspartate => carbon dioxide + beta-alanine in the cytoplasm. L-aspartate 1-carboxy-lyase (beta-alanine-forming) (EC 4.1.1.15), encoded by YALI1_F11827g [YALI1F11827g] or YALI1_C23902g [YALI1C23902g]. Rhea 19497, 19498; KEGG R00489; MetaNetX MNXR96077.
- H2O + oxygen + spermidine => hydrogen peroxide + trimethylenediamine + 4-Aminobutyraldehyde in the cytoplasm. Spermidine:(acceptor) oxidoreductase (EC 2.5.1.46), encoded by COBRAProtein270 [YALI1B01084g]. Rhea 25820, 25821; KEGG R01914; MetaNetX MNXR104481.

Genes: YALI1_C04093g, YALI1_D10197g, COBRAProtein147, YALI1_F06858g, COBRAProtein270, YALI1_F11827g, YALI1_C23902g, YALI1_B02194g, YALI1_F31215g, YALI1_C25512g, YALI1_C31510g

Subsystem: beta-Alanine metabolism